Valine, leucine, and isoleucine metabolism in an organism or community that the file does not name
Subsystem of NP_bin_17_pep (JianfengLiu1/Biohydrogen_GEMs_iMeta), a genome-scale metabolic model of an organism or community that the file does not name. It holds 15 reactions and 12 genes.
The model file names no subsystems; reactions are grouped by the subsystem or pathway that their identifiers have in BiGG, VMH, KEGG or MetaCyc, so a group may be only a fragment of its pathway.

1. Acetolactate synthase, EC 2.2.1.6
   H+ + 2 Pyruvate -> (S)-2-Acetolactate + CO2  (cytosol)
   Genes: NP_bin_17_GM000499 or NP_bin_17_GM000620 or (NP_bin_17_GM000499 and NP_bin_17_GM000620)

2. Ketol-acid reductoisomerase (2,3-dihydroxy-3-methylbutanoate), EC 1.1.1.383, 1.1.1.86
   (R)-2,3-Dihydroxy-3-methylbutanoate + NADP+ <-> (S)-2-Acetolactate + H+ + NADPH  (cytosol)
   Genes: NP_bin_17_GM000498

3. Dihydroxy-acid dehydratase (2,3-dihydroxy-3-methylbutanoate), EC 4.2.1.9
   (R)-2,3-Dihydroxy-3-methylbutanoate -> 3-Methyl-2-oxobutanoate + H2O  (cytosol)
   Genes: NP_bin_17_GM000621 or NP_bin_17_GM000677

4. 2-isopropylmalate synthase, EC 2.3.3.13
   3-Methyl-2-oxobutanoate + Acetyl-CoA + H2O -> 3-Carboxy-3-hydroxy-4-methylpentanoate + CoA + H+  (cytosol)
   Genes: NP_bin_17_GM001129

5. 2-isopropylmalate hydratase, EC 4.2.1.33
   2-Isopropylmaleate + H2O <-> 3-Carboxy-3-hydroxy-4-methylpentanoate  (cytosol)
   Genes: NP_bin_17_GM000631 and NP_bin_17_GM000632

6. Valine transaminase, EC 2.6.1.42, 2.6.1.6
   2-Oxoglutarate + L-Valine <-> 3-Methyl-2-oxobutanoate + L-Glutamate  (cytosol)
   Genes: NP_bin_17_GM001735

7. Isoleucine transaminase, EC 2.6.1.42
   2-Oxoglutarate + L-Isoleucine <-> (S)-3-Methyl-2-oxopentanoate + L-Glutamate  (cytosol)
   Genes: NP_bin_17_GM001735

8. Leucine transaminase, EC 2.6.1.42, 2.6.1.6, 2.6.1.67
   2-Oxoglutarate + L-Leucine <-> 4-Methyl-2-oxopentanoate + L-Glutamate  (cytosol)
   Genes: NP_bin_17_GM001735

9. 3-isopropylmalate dehydrogenase, EC 1.1.1.85
   3-Carboxy-2-hydroxy-4-methylpentanoate + NAD+ -> 3-Carboxy-4-methyl-2-oxopentanoate + H+ + NADH  (cytosol)
   Genes: NP_bin_17_GM000633 or NP_bin_17_GM001019

10. 2-Oxo-4-methyl-3-carboxypentanoate decarboxylation, EC 1.1.1.85
   3-Carboxy-4-methyl-2-oxopentanoate + H+ -> 4-Methyl-2-oxopentanoate + CO2  (cytosol)
   Genes: NP_bin_17_GM000633 or NP_bin_17_GM001019 (can also be spontaneous)

11. 3-isopropylmalate dehydratase, EC 4.2.1.33
   3-Carboxy-2-hydroxy-4-methylpentanoate <-> 2-Isopropylmaleate + H2O  (cytosol)
   Genes: NP_bin_17_GM000631 and NP_bin_17_GM000632

12. L-threonine deaminase, EC 4.3.1.19
   L-Threonine -> 2-Oxobutanoate + Ammonium  (cytosol)
   Genes: NP_bin_17_GM001901

13. 2-aceto-2-hydroxybutanoate synthase, EC 2.2.1.6
   2-Oxobutanoate + H+ + Pyruvate -> (S)-2-Aceto-2-hydroxybutanoate + CO2  (cytosol)
   Genes: NP_bin_17_GM000499 or NP_bin_17_GM000620 or (NP_bin_17_GM000499 and NP_bin_17_GM000620)

14. Ketol-acid reductoisomerase (2-Acetolactate), EC 1.1.1.86
   (S)-2-Aceto-2-hydroxybutanoate + H+ + NADPH <-> (R)-2,3-Dihydroxy-3-methylpentanoate + NADP+  (cytosol)
   Genes: NP_bin_17_GM000498

15. Dihydroxy-acid dehydratase (2,3-dihydroxy-3-methylpentanoate), EC 4.2.1.9
   (R)-2,3-Dihydroxy-3-methylpentanoate -> (S)-3-Methyl-2-oxopentanoate + H2O  (cytosol)
   Genes: NP_bin_17_GM000621 or NP_bin_17_GM000677